One subsystem of AGORA2 Escherichia coli 178900, a genome-scale metabolic model of Escherichia coli 178900, version 2.01: 23 reactions and 22 genes.

reaction | equation | compartment | EC | gene rule | PMID
Carbamoyl-Phosphate Synthase (Glutamine-Hydrolysing) | 2 ATP + L-glutamine + H2O + Bicarbonate => 2 ADP + Carbamoyl phosphate + L-glutamate + 2 H+ + phosphate | cytosol | 6.3.5.5 | 1116108.3.382_4.peg or 1116108.3.383_1.peg | -
aspartate carbamoyltransferase | L-aspartate + Carbamoyl phosphate => N-Carbamoyl-L-aspartate + H+ + phosphate | cytosol | 2.1.3.2 | 1116108.3.4858_5.peg | -
Dihydroorotase | (S)-dihydroorotate + H2O <=> N-Carbamoyl-L-aspartate + H+ | cytosol | 3.5.2.3 | 1116108.3.1473_6.peg | -
CTP Synthase (Glutamine) | ATP + L-glutamine + H2O + UTP => ADP + CTP + L-glutamate + 2 H+ + phosphate | cytosol | 6.3.4.2 | 1116108.3.3264_19.peg | -
dihydoorotic acid dehydrogenase (quinone8) | (S)-dihydroorotate + Ubiquinone-8 => Orotate + Ubiquinol-8 | cytosol | 1.3.5.2 | 1116108.3.1349_7.peg | -
Orotidine-5-phosphate pyrophosphate phosphoribosyltransferase | Orotate + 5-Phospho-alpha-D-ribose 1-diphosphate => Orotidine 5-phosphate + Diphosphate | cytosol | 2.4.2.10 | 1116108.3.4215_13.peg | -
Orotidine-5-Phosphate Decarboxylase | H+ + Orotidine 5-phosphate => CO2 + UMP | cytosol | 4.1.1.23 | 1116108.3.1740_14.peg | -
dihydroorotic acid (menaquinone-8) | (S)-dihydroorotate + Menaquinone 8 => Menaquinol 8 + Orotate | cytosol | 1.3.5.2 | 1116108.3.1349_7.peg | -
Uridine Kinase (ATP:Uridine) | ATP + Uridine => ADP + H+ + UMP | cytosol | 2.7.1.213, 2.7.1.48 | EC178900_RS13205 or WP_001295424.1 or (EC178900_RS17035 or WP_001383859.1) | -
cytidine kinase (dCTP:Cytidine) | Cytidine + dCTP => CMP + dCDP + H+ | cytosol | 2.7.1.48 | EC178900_RS13205 or (EC178900_RS17035 or WP_001383859.1) | -
cytidine kinase (dUTP:Cytidine) | Cytidine + dUTP => CMP + dUDP + H+ | cytosol | 2.7.1.48 | EC178900_RS13205 or (WP_001383859.1 or EC178900_RS17035) | -
cytidine kinase (dATP:Cytidine) | Cytidine + dATP => CMP + dADP + H+ | cytosol | 2.7.1.48 | EC178900_RS13205 or (EC178900_RS17035 or WP_001383859.1) | -
cytidine kinase (dGTP:Cytidine) | Cytidine + dGTP => CMP + dGDP + H+ | cytosol | 2.7.1.48 | EC178900_RS13205 or (WP_001383859.1 or EC178900_RS17035) | -
cytidine kinase (dTTP:Cytidine) | Cytidine + dTTP => CMP + dTDP + H+ | cytosol | 2.7.1.48 | EC178900_RS13205 or (WP_001383859.1 or EC178900_RS17035) | -
uridine kinase (GTP:Uridine) | GTP + Uridine => GDP + H+ + UMP | cytosol | 2.7.1.48 | EC178900_RS13205 or WP_001295424.1 or (WP_001383859.1 or EC178900_RS17035) | -
uridine kinase (ITP:Uridine) | ITP(3-) + Uridine => H+ + IDP(3-) + UMP | cytosol | 2.7.1.48 | EC178900_RS13205 or WP_001295424.1 or (WP_001383859.1 or EC178900_RS17035) | -
uridine kinase (UTP:Uridine) | Uridine + UTP => H+ + UDP + UMP | cytosol | 2.7.1.48 | EC178900_RS13205 or (EC178900_RS17035 or WP_001383859.1) | -
uridine kinase (dCTP:Uridine) | dCTP + Uridine => dCDP + H+ + UMP | cytosol | 2.7.1.48 | EC178900_RS13205 or (WP_001383859.1 or EC178900_RS17035) | -
uridine kinase (dUTP:Uridine) | dUTP + Uridine => dUDP + H+ + UMP | cytosol | 2.7.1.48 | EC178900_RS13205 or (WP_001383859.1 or EC178900_RS17035) | -
uridine kinase (dATP:Uridine) | dATP + Uridine => dADP + H+ + UMP | cytosol | 2.7.1.48 | EC178900_RS13205 or (WP_001383859.1 or EC178900_RS17035) | -
uridine kinase (dGTP:Uridine) | dGTP + Uridine => dGDP + H+ + UMP | cytosol | 2.7.1.48 | EC178900_RS13205 or (EC178900_RS17035 or WP_001383859.1) | -
uridine kinase (dTTP:Uridine) | dTTP + Uridine => dTDP + H+ + UMP | cytosol | 2.7.1.48 | EC178900_RS13205 or (WP_001383859.1 or EC178900_RS17035) | -
yUMP synthetase | alpha-D-Ribose 5-phosphate + uracil <=> H2O + Pseudouridine 5-phosphate | cytosol | 4.2.1.70 | (EC178900_RS14570 and EC178900_RS19315) or (EC178900_RS13795 and EC178900_RS08165 and (EC178900_RS16135 or WP_000079100.1) and (WP_000846343.1 or EC178900_RS07915) and EC178900_RS09070 and EC178900_RS02370) | -

Genes: 1116108.3.4858_5.peg, 1116108.3.382_4.peg, 1116108.3.383_1.peg, 1116108.3.3264_19.peg, 1116108.3.1349_7.peg, 1116108.3.1473_6.peg, 1116108.3.1740_14.peg, 1116108.3.4215_13.peg, EC178900_RS13205, WP_001295424.1, EC178900_RS17035, WP_001383859.1, EC178900_RS14570, EC178900_RS19315, EC178900_RS13795, EC178900_RS08165, EC178900_RS16135, WP_000079100.1, WP_000846343.1, EC178900_RS07915, EC178900_RS09070, EC178900_RS02370

Subsystem: Pyrimidine synthesis